Triacylglycerol Metabolism TG(10:0/12:0/18:0) (SMP0006735, PW007593)

Organism: Saccharomyces cerevisiae
Category: Metabolite Pathway / Metabolic

Summary:
A triglyceride (TG, triacylglycerol, TAG, or triacylglyceride) is an ester derived from glycerol and three fatty acids. The biosynthesis of triacylglycerol is localized to the endoplasmic reticulum membrane and starts with glycerol 3-phosphate reacting with acyl-CoA through a glycerol-3-phosphate O-acyltransferase resulting in the release of lysophosphatidic acid (LPA). This, in turn, reacts with an acyl-CoA through a lipase complex resulting in the release of CoA and phosphatidic acid. Phosphatidic acid reacts with water through a phosphatidic acid phosphohydrolase 1 resulting in the release of a phosphate and a diacylglycerol. This reaction can be reversed through a CTP-dependent diacylglycerol kinase. The diacylglycerol reacts in the endoplasmic reticulum with an acyl-CoA through a diacylglycerol O-acyltransferase resulting in the release of coenzyme A and a triacylglycerol. Triacylglycerol metabolism begins with a reaction with water through lipase resulting in the release of a fatty acid, hydrogen ion, and a diacylglycerol. Diacylglycerol then reacts with a lipase 3 resulting in the release of a fatty acid and a monoacylglycerol. Monoacylglycerol reacts with monoglyceride lipase resulting in the release of a fatty acid in glycerol.

Reactions:
1. long-chain fatty acyl-CoA + Glycerol 3-phosphate => Coenzyme A + LPA(10:0/0:0); enzyme: Glycerol-3-phosphate O-acyltransferase (GPT2, SCT1); EC 2.3.1.15,2.3.1.42
2. LPA(10:0/0:0) + long-chain fatty acyl-CoA => Coenzyme A + PA(10:0/18:0); enzyme: oleoyl-CoA: lysophosphatidate acyltransferase (LOA1, ALE1, TGL4, SLC1, TGL5); EC 2.3.1.23,2.3.1.51
3. Water + PA(10:0/18:0) => DG(10:0/18:0/0:0) + Phosphate; enzyme: Phosphatidic acid phosphohydrolase 1 (PAH1); EC 3.1.3.4
4. Water + DG(10:0/18:0/0:0) => Palmitic acid + Hydrogen Ion + MG(12:0/0:0/0:0); enzyme: Lipase 3 (TGL3); EC 3.1.1.3
5. Water + MG(12:0/0:0/0:0) => Glycerol + Palmitic acid + Hydrogen Ion; enzyme: Monoglyceride lipase (YJU3); EC 3.1.1.23
6. DG(10:0/18:0/0:0) + MG(12:0/0:0/0:0) => TG(10:0/12:0/18:0)
7. Water + TG(10:0/12:0/18:0) => Hydrogen Ion + Fatty Acid + DG(10:0/18:0/0:0); enzyme: triacylglycerol lipase complex (TGL3, TGL4, TGL5, TGL1, TGL2); EC 3.1.1.13
8. long-chain fatty acyl-CoA + DG(10:0/18:0/0:0) => Coenzyme A + TG(10:0/12:0/18:0); enzyme: Diacylglycerol O-acyltransferase 1 (DGA1); EC 2.3.1.20,2.3.1.22
9. Cytidine triphosphate + DG(10:0/18:0/0:0) => CDP + Hydrogen Ion + PA(10:0/18:0); enzyme: CTP-dependent diacylglycerol kinase 1 (DGK1); EC 2.7.1.174
10. long-chain fatty acyl-CoA + Glycerol 3-phosphate => Coenzyme A + LPA(10:0/0:0); enzyme: glycerol-3-phosphate O-acyltransferase / dihydroxyacetone phosphate acyltransferase (GPT2); EC 2.3.1.15,2.3.1.42

Proteins:
Lipase 3 (TGL3, P40308); Lipase 2 (TGL2, P54857); Lipase 5 (TGL5, Q12043); Lipase 4 (TGL4, P36165); Diacylglycerol O-acyltransferase 1 (DGA1, Q08650); Sterol esterase TGL1 (TGL1, P34163); Monoglyceride lipase (YJU3, P28321); Glycerol-3-phosphate O-acyltransferase 2 (GPT2, P36148); Glycerol-3-phosphate O-acyltransferase 1 (SCT1, P32784); acyl-CoA:lyso-phospholipid acyltransferase (ALE1, Q08548); Probable 1-acyl-sn-glycerol-3-phosphate acyltransferase (SLC1, P33333); Lysophosphatidic acid:oleoyl-CoA acyltransferase 1 (LOA1, Q06508); glycerol-3-phosphate O-acyltransferase / dihydroxyacetone phosphate acyltransferase (GPT2, P36148); CTP-dependent diacylglycerol kinase 1 (DGK1, Q12382); Phosphatidic acid phosphohydrolase 1 (PAH1, P32567)

Metabolites:
CDP; Coenzyme A; Cytidine triphosphate; DG(10:0/18:0/0:0); Fatty Acid; Glycerol; Glycerol 3-phosphate; Hydrogen Ion; LPA(10:0/0:0); MG(12:0/0:0/0:0); PA(10:0/18:0); Palmitic acid; Phosphate; TG(10:0/12:0/18:0); Water; long-chain fatty acyl-CoA

References:
PMID 10515935, PMID 16916618, PMID 16267052, PMID 22345606, PMID 11544256, PMID 8196765, PMID 24374639, PMID 7608137, PMID 1332308, PMID 9169874, PMID 8972579, PMID 8203164, PMID 8408076, PMID 9169867